One subsystem of akk_GCF_018847135.1 (Zhangjyfree/fast-mic-manuscript), a genome-scale metabolic model of an organism or community that the file does not name: 7 reactions and 1 gene.

1. L-Glutamate 5-semialdehyde:NAD+ oxidoreductase, EC 1.2.1.88
   H2O + NAD + L-Glutamate5-semialdehyde -> 2 H+ + NADH + L-Glutamate  (cytosol)
   Genes: NZ_CP072025_1_2452
   KEGG R00245; MetaNetX MNXR103352

2. L-glutamate 5-semialdehyde dehydratase (spontaneous)
   L-Glutamate5-semialdehyde -> H2O + H+ + 1-Pyrroline-5-carboxylate  (cytosol)
   KEGG R03314; MetaNetX MNXR99897

3. (S)-1-pyrroline-5-carboxylate:NAD+ oxidoreductase, EC 1.2.1.88
   2 H2O + NAD + 1-Pyrroline-5-carboxylate -> H+ + NADH + L-Glutamate  (cytosol)
   Genes: NZ_CP072025_1_2452
   KEGG R00707; MetaNetX MNXR102301

4. (S)-1-pyrroline-5-carboxylate:NADP+ oxidoreductase, EC 1.2.1.88
   2 H2O + NADP + 1-Pyrroline-5-carboxylate -> H+ + NADPH + L-Glutamate  (cytosol)
   Genes: NZ_CP072025_1_2452
   KEGG R00708; MetaNetX MNXR106651

5. L-1-Pyrroline-3-hydroxy-5-carboxylate:NAD+ oxidoreductase, EC 1.2.1.88
   2 H2O + NAD + 3-Hydroxy-L-1-pyrroline-5-carboxylate <-> H+ + NADH + 4-Hydroxy-L-glutamate  (cytosol)
   Genes: NZ_CP072025_1_2452

6. L-1-Pyrroline-3-hydroxy-5-carboxylate:NADP+ oxidoreductase, EC 1.2.1.88
   2 H2O + NADP + 3-Hydroxy-L-1-pyrroline-5-carboxylate <-> H+ + NADPH + 4-Hydroxy-L-glutamate  (cytosol)
   Genes: NZ_CP072025_1_2452

7. L-erythro-4-Hydroxyglutamate:NAD+ oxidoreductase, EC 1.2.1.88
   2 H+ + NADH + 4-Hydroxy-L-glutamate <-> H2O + NAD + L-4-Hydroxyglutamatesemialdehyde  (cytosol)
   Genes: NZ_CP072025_1_2452

Subsystem: ethylene biosynthesis II (microbes)